One subsystem of 1496.5987.PATRIC.KEGGprot.bhi (csbl/cdifficile_diet_interactions), a genome-scale metabolic model of an organism or community that the file does not name: 5 reactions and 6 genes.
The model file names no subsystems; reactions are grouped by the subsystem or pathway that their identifiers have in BiGG, VMH, KEGG or MetaCyc, so a group may be only a fragment of its pathway.
The model names genes by KEGG entries, such as cdf:CD630_15350. These are probably homologs, not this organism's own genes.

reaction | equation | compartment | EC | gene rule | PMID
thiosulfate:cyanide sulfurtranserase | HCN + H2S2O3 <-> Thiocyanate + H+ + Sulfite | cytosol | 2.8.1.1 | cdf:CD630_15350 | -
Phosphoadenylyl-Sulfate Reductase (Thioredoxin) | 3-phosphoadenylylsulfate + trdrd <-> Adenosine 3-5-bisphosphate + H+ + Sulfite + trdox | cytosol | 1.8.4.8 | mif:Metin_0436 | -
alkanesulfonate, reduced-FMN:oxygen oxidoreductase | Alkanesulfonate + O2 + FMNH2 <-> H2O + FMN + Sulfite + RCHO | cytosol | 1.14.14.5 | pam:PANA_1376 | -
3'-Phospho-5'-Adenylyl Sulfate 3'-Phosphohydrolase | 3-phosphoadenylylsulfate + H2O -> Phosphate + APS | cytosol | 3.1.3.7 | oho:Oweho_1258 or pdf:CD630DERM_13110 | -
dimethyl sulfide:menaquinone oxidoreductase | Methyl sulfide + H2O + mql7 <-> DMSO + Menaquinol | cytosol | 1.8.5.3 | vfi:VF_A0081 | -

Subsystem: Sulfur metabolism